KBase model GCF_001420915.1: Thiamine metabolism
Organism: Agarivorans gilvus
4 reactions and 2 genes.
The model file names no subsystems; reactions are grouped by the subsystem or pathway that their identifiers have in BiGG, VMH, KEGG or MetaCyc, so a group may be only a fragment of its pathway.

- ATP + H+ + 4-Amino-5-phosphomethyl-2-methylpyrimidine -> ADP + 4-Amino-2-methyl-5-diphosphomethylpyrimidine in the cytosol. ATP:4-amino-2-methyl-5-phosphomethylpyrimidine phosphotransferase (EC 2.7.4.7), no gene assigned.
- 4-Methyl-5--2-phosphoethyl-thiazole + 4-Amino-2-methyl-5-diphosphomethylpyrimidine <-> PPi + Thiamine phosphate in the cytosol. 2-methyl-4-amino-5-hydroxymethylpyrimidine-diphosphate:4-methyl-5-(2-phosphoethyl)-thiazole 2-methyl-4-aminopyridine-5-methenyltransferase (EC 2.5.1.3), encoded by AR383_RS14270.
- ATP + H+ + Thiamine phosphate <-> ADP + TPP in the cytosol. ATP:thiamin-phosphate phosphotransferase (EC 2.7.4.16), encoded by AR383_RS06580.
- Pyruvate + H+ + Glyceraldehyde3-phosphate -> CO2 + 1-deoxy-D-xylulose5-phosphate in the cytosol. 1-Deoxy-D-xylulose-5-phosphate pyruvate-lyase (carboxylating) (EC 2.2.1.7), no gene assigned.